Mada85 (Talon-Jost/SynCom): alkane biosynthesis II
Organism: an organism or community that the file does not name
33 reactions and 5 genes.

1. Butanoate:CoA ligase (AMP-forming), EC 6.2.1.2, 6.2.1.3
   ATP + CoA + Butyrate -> PPi + H+ + AMP + Butyryl-CoA  (cytosol)
   Genes: gnl_DSMZ_unitig_0_quiver_consensus_1211454_1209952 or gnl_DSMZ_unitig_0_quiver_consensus_3286483_3284906 or gnl_DSMZ_unitig_0_quiver_consensus_3289985_3288405 or gnl_DSMZ_unitig_0_quiver_consensus_516706_518142 or gnl_DSMZ_unitig_0_quiver_consensus_912892_911357

2. Palmitate:CoA ligase (AMP-forming), EC 6.2.1.2, 6.2.1.3
   ATP + CoA + Palmitate -> PPi + H+ + AMP + Palmitoyl-CoA  (cytosol)
   Genes: gnl_DSMZ_unitig_0_quiver_consensus_1211454_1209952 or gnl_DSMZ_unitig_0_quiver_consensus_3286483_3284906 or gnl_DSMZ_unitig_0_quiver_consensus_3289985_3288405 or gnl_DSMZ_unitig_0_quiver_consensus_516706_518142 or gnl_DSMZ_unitig_0_quiver_consensus_912892_911357

3. FACOAL140(ISO), EC 6.2.1.2, 6.2.1.3
   ATP + CoA + fa1 -> PPi + AMP + fa1coa  (cytosol)
   Genes: gnl_DSMZ_unitig_0_quiver_consensus_1211454_1209952 or gnl_DSMZ_unitig_0_quiver_consensus_3286483_3284906 or gnl_DSMZ_unitig_0_quiver_consensus_3289985_3288405 or gnl_DSMZ_unitig_0_quiver_consensus_516706_518142 or gnl_DSMZ_unitig_0_quiver_consensus_912892_911357

4. FACOAL150(anteiso), EC 6.2.1.2, 6.2.1.3
   ATP + CoA + fa4 -> PPi + AMP + fa4coa  (cytosol)
   Genes: gnl_DSMZ_unitig_0_quiver_consensus_1211454_1209952 or gnl_DSMZ_unitig_0_quiver_consensus_3286483_3284906 or gnl_DSMZ_unitig_0_quiver_consensus_3289985_3288405 or gnl_DSMZ_unitig_0_quiver_consensus_516706_518142 or gnl_DSMZ_unitig_0_quiver_consensus_912892_911357

5. FACOAL150(ISO), EC 6.2.1.2, 6.2.1.3
   ATP + CoA + fa3 -> PPi + AMP + fa3coa  (cytosol)
   Genes: gnl_DSMZ_unitig_0_quiver_consensus_1211454_1209952 or gnl_DSMZ_unitig_0_quiver_consensus_3286483_3284906 or gnl_DSMZ_unitig_0_quiver_consensus_3289985_3288405 or gnl_DSMZ_unitig_0_quiver_consensus_516706_518142 or gnl_DSMZ_unitig_0_quiver_consensus_912892_911357

6. FACOAL160(ISO), EC 6.2.1.2, 6.2.1.3
   ATP + CoA + fa6 -> PPi + AMP + fa6coa  (cytosol)
   Genes: gnl_DSMZ_unitig_0_quiver_consensus_1211454_1209952 or gnl_DSMZ_unitig_0_quiver_consensus_3286483_3284906 or gnl_DSMZ_unitig_0_quiver_consensus_3289985_3288405 or gnl_DSMZ_unitig_0_quiver_consensus_516706_518142 or gnl_DSMZ_unitig_0_quiver_consensus_912892_911357

7. FACOAL170(anteiso), EC 6.2.1.2, 6.2.1.3
   ATP + CoA + fa12 -> PPi + AMP + fa12coa  (cytosol)
   Genes: gnl_DSMZ_unitig_0_quiver_consensus_1211454_1209952 or gnl_DSMZ_unitig_0_quiver_consensus_3286483_3284906 or gnl_DSMZ_unitig_0_quiver_consensus_3289985_3288405 or gnl_DSMZ_unitig_0_quiver_consensus_516706_518142 or gnl_DSMZ_unitig_0_quiver_consensus_912892_911357

8. FACOAL170(ISO), EC 6.2.1.2, 6.2.1.3
   ATP + CoA + fa11 -> PPi + AMP + fa11coa  (cytosol)
   Genes: gnl_DSMZ_unitig_0_quiver_consensus_1211454_1209952 or gnl_DSMZ_unitig_0_quiver_consensus_3286483_3284906 or gnl_DSMZ_unitig_0_quiver_consensus_3289985_3288405 or gnl_DSMZ_unitig_0_quiver_consensus_516706_518142 or gnl_DSMZ_unitig_0_quiver_consensus_912892_911357

9. acyl-coenzyme A ligase, EC 6.2.1.2, 6.2.1.3
   ATP + CoA + Myristic acid -> PPi + H+ + AMP + Myristoyl-CoA  (cytosol)
   Genes: gnl_DSMZ_unitig_0_quiver_consensus_1211454_1209952 or gnl_DSMZ_unitig_0_quiver_consensus_3286483_3284906 or gnl_DSMZ_unitig_0_quiver_consensus_3289985_3288405 or gnl_DSMZ_unitig_0_quiver_consensus_516706_518142 or gnl_DSMZ_unitig_0_quiver_consensus_912892_911357

10. fatty-acid-CoA ligase (decanoate transport via vectoral Co-A coupling), EC 6.2.1.2, 6.2.1.3
   ATP [cytosol] + CoA [cytosol] + H+ [extracellular space] + Decanoate [extracellular space] -> PPi [cytosol] + 2 H+ [cytosol] + AMP [cytosol] + Decanoyl-CoA [cytosol]
   Genes: gnl_DSMZ_unitig_0_quiver_consensus_1211454_1209952 or gnl_DSMZ_unitig_0_quiver_consensus_3286483_3284906 or gnl_DSMZ_unitig_0_quiver_consensus_3289985_3288405 or gnl_DSMZ_unitig_0_quiver_consensus_516706_518142 or gnl_DSMZ_unitig_0_quiver_consensus_912892_911357

11. fatty-acid-CoA ligase (dodecanoate transport via vectoral Co-A coupling), EC 6.2.1.2, 6.2.1.3
   ATP [cytosol] + CoA [cytosol] + H+ [extracellular space] + ddca [extracellular space] -> PPi [cytosol] + 2 H+ [cytosol] + AMP [cytosol] + Lauroyl-CoA [cytosol]
   Genes: gnl_DSMZ_unitig_0_quiver_consensus_1211454_1209952 or gnl_DSMZ_unitig_0_quiver_consensus_3286483_3284906 or gnl_DSMZ_unitig_0_quiver_consensus_3289985_3288405 or gnl_DSMZ_unitig_0_quiver_consensus_516706_518142 or gnl_DSMZ_unitig_0_quiver_consensus_912892_911357

12. fatty-acid-CoA ligase (tetradecanoate transport via vectoral Co-A coupling), EC 6.2.1.2, 6.2.1.3
   ATP [cytosol] + CoA [cytosol] + H+ [extracellular space] + Myristic acid [extracellular space] -> PPi [cytosol] + 2 H+ [cytosol] + AMP [cytosol] + Myristoyl-CoA [cytosol]
   Genes: gnl_DSMZ_unitig_0_quiver_consensus_1211454_1209952 or gnl_DSMZ_unitig_0_quiver_consensus_3286483_3284906 or gnl_DSMZ_unitig_0_quiver_consensus_3289985_3288405 or gnl_DSMZ_unitig_0_quiver_consensus_516706_518142 or gnl_DSMZ_unitig_0_quiver_consensus_912892_911357

13. fatty-acid-CoA ligase (tetradecenoate transport via vectoral Co-A coupling), EC 6.2.1.2, 6.2.1.3
   ATP [cytosol] + CoA [cytosol] + H+ [extracellular space] + tetradecenoate [extracellular space] -> PPi [cytosol] + H+ [cytosol] + AMP [cytosol] + Tetradecenoyl-CoA [cytosol]
   Genes: gnl_DSMZ_unitig_0_quiver_consensus_1211454_1209952 or gnl_DSMZ_unitig_0_quiver_consensus_3286483_3284906 or gnl_DSMZ_unitig_0_quiver_consensus_3289985_3288405 or gnl_DSMZ_unitig_0_quiver_consensus_516706_518142 or gnl_DSMZ_unitig_0_quiver_consensus_912892_911357

14. fatty-acid-CoA ligase (hexadecanoate transport via vectoral Co-A coupling), EC 6.2.1.2, 6.2.1.3
   ATP [cytosol] + CoA [cytosol] + H+ [extracellular space] + Palmitate [extracellular space] -> PPi [cytosol] + 2 H+ [cytosol] + AMP [cytosol] + Palmitoyl-CoA [cytosol]
   Genes: gnl_DSMZ_unitig_0_quiver_consensus_1211454_1209952 or gnl_DSMZ_unitig_0_quiver_consensus_3286483_3284906 or gnl_DSMZ_unitig_0_quiver_consensus_3289985_3288405 or gnl_DSMZ_unitig_0_quiver_consensus_516706_518142 or gnl_DSMZ_unitig_0_quiver_consensus_912892_911357

15. fatty-acid-CoA ligase (hexadecenoate transport via vectoral Co-A coupling), EC 6.2.1.2, 6.2.1.3
   ATP [cytosol] + CoA [cytosol] + H+ [extracellular space] + hexadecenoate [extracellular space] -> PPi [cytosol] + H+ [cytosol] + AMP [cytosol] + Hexadecenoyl-CoA [cytosol]
   Genes: gnl_DSMZ_unitig_0_quiver_consensus_1211454_1209952 or gnl_DSMZ_unitig_0_quiver_consensus_3286483_3284906 or gnl_DSMZ_unitig_0_quiver_consensus_3289985_3288405 or gnl_DSMZ_unitig_0_quiver_consensus_516706_518142 or gnl_DSMZ_unitig_0_quiver_consensus_912892_911357

16. fatty-acid-CoA ligase (octadecanoate transport via vectoral Co-A coupling), EC 6.2.1.2, 6.2.1.3
   ATP [cytosol] + CoA [cytosol] + H+ [extracellular space] + ocdca [extracellular space] -> PPi [cytosol] + 2 H+ [cytosol] + AMP [cytosol] + strcoa [cytosol]
   Genes: gnl_DSMZ_unitig_0_quiver_consensus_1211454_1209952 or gnl_DSMZ_unitig_0_quiver_consensus_3286483_3284906 or gnl_DSMZ_unitig_0_quiver_consensus_3289985_3288405 or gnl_DSMZ_unitig_0_quiver_consensus_516706_518142 or gnl_DSMZ_unitig_0_quiver_consensus_912892_911357

17. fatty-acid-CoA ligase (octadecenoate transport via vectoral Co-A coupling), EC 6.2.1.2, 6.2.1.3
   ATP [cytosol] + CoA [cytosol] + H+ [extracellular space] + octadecenoate [extracellular space] -> PPi [cytosol] + H+ [cytosol] + AMP [cytosol] + Octadecenoyl-CoA [cytosol]
   Genes: gnl_DSMZ_unitig_0_quiver_consensus_1211454_1209952 or gnl_DSMZ_unitig_0_quiver_consensus_3286483_3284906 or gnl_DSMZ_unitig_0_quiver_consensus_3289985_3288405 or gnl_DSMZ_unitig_0_quiver_consensus_516706_518142 or gnl_DSMZ_unitig_0_quiver_consensus_912892_911357

18. fatty-acid-CoA ligase (hexanoate transport via vectoral Co-A coupling), EC 6.2.1.2, 6.2.1.3
   ATP [cytosol] + CoA [cytosol] + H+ [extracellular space] + Hexanoate [extracellular space] -> PPi [cytosol] + 2 H+ [cytosol] + AMP [cytosol] + Hexanoyl-CoA [cytosol]
   Genes: gnl_DSMZ_unitig_0_quiver_consensus_1211454_1209952 or gnl_DSMZ_unitig_0_quiver_consensus_3286483_3284906 or gnl_DSMZ_unitig_0_quiver_consensus_3289985_3288405 or gnl_DSMZ_unitig_0_quiver_consensus_516706_518142 or gnl_DSMZ_unitig_0_quiver_consensus_912892_911357

19. fatty-acid-CoA ligase (octanoate transport via vectoral Co-A coupling), EC 6.2.1.2, 6.2.1.3
   ATP [cytosol] + CoA [cytosol] + H+ [extracellular space] + octanoate [extracellular space] -> PPi [cytosol] + 2 H+ [cytosol] + AMP [cytosol] + Octanoyl-CoA [cytosol]
   Genes: gnl_DSMZ_unitig_0_quiver_consensus_1211454_1209952 or gnl_DSMZ_unitig_0_quiver_consensus_3286483_3284906 or gnl_DSMZ_unitig_0_quiver_consensus_3289985_3288405 or gnl_DSMZ_unitig_0_quiver_consensus_516706_518142 or gnl_DSMZ_unitig_0_quiver_consensus_912892_911357

20. octanoyl-CoA ligase, EC 6.2.1.2, 6.2.1.3
   ATP + CoA + octanoate -> PPi + H+ + AMP + Octanoyl-CoA  (cytosol)
   Genes: gnl_DSMZ_unitig_0_quiver_consensus_1211454_1209952 or gnl_DSMZ_unitig_0_quiver_consensus_3286483_3284906 or gnl_DSMZ_unitig_0_quiver_consensus_3289985_3288405 or gnl_DSMZ_unitig_0_quiver_consensus_516706_518142 or gnl_DSMZ_unitig_0_quiver_consensus_912892_911357

21. fatty-acid--CoA ligase (octadecynoate), EC 6.2.1.2, 6.2.1.3
   ATP + CoA + octadecynoate -> PPi + AMP + Octadecynoyl-CoA  (cytosol)
   Genes: gnl_DSMZ_unitig_0_quiver_consensus_1211454_1209952 or gnl_DSMZ_unitig_0_quiver_consensus_3286483_3284906 or gnl_DSMZ_unitig_0_quiver_consensus_3289985_3288405 or gnl_DSMZ_unitig_0_quiver_consensus_516706_518142 or gnl_DSMZ_unitig_0_quiver_consensus_912892_911357

22. acyl-coenzyme A ligase, EC 6.2.1.2, 6.2.1.3
   ATP + CoA + ocdca -> PPi + H+ + AMP + strcoa  (cytosol)
   Genes: gnl_DSMZ_unitig_0_quiver_consensus_1211454_1209952 or gnl_DSMZ_unitig_0_quiver_consensus_3286483_3284906 or gnl_DSMZ_unitig_0_quiver_consensus_3289985_3288405 or gnl_DSMZ_unitig_0_quiver_consensus_516706_518142 or gnl_DSMZ_unitig_0_quiver_consensus_912892_911357

23. acyl-coenzyme A ligase, EC 6.2.1.2, 6.2.1.3
   ATP + CoA + ddca -> PPi + H+ + AMP + Lauroyl-CoA  (cytosol)
   Genes: gnl_DSMZ_unitig_0_quiver_consensus_1211454_1209952 or gnl_DSMZ_unitig_0_quiver_consensus_3286483_3284906 or gnl_DSMZ_unitig_0_quiver_consensus_3289985_3288405 or gnl_DSMZ_unitig_0_quiver_consensus_516706_518142 or gnl_DSMZ_unitig_0_quiver_consensus_912892_911357

24. fatty-acid--CoA ligase (decanoate), peroxisomal, EC 6.2.1.2, 6.2.1.3
   ATP + CoA + Decanoate -> PPi + H+ + AMP + Decanoyl-CoA  (cytosol)
   Genes: gnl_DSMZ_unitig_0_quiver_consensus_1211454_1209952 or gnl_DSMZ_unitig_0_quiver_consensus_3286483_3284906 or gnl_DSMZ_unitig_0_quiver_consensus_3289985_3288405 or gnl_DSMZ_unitig_0_quiver_consensus_516706_518142 or gnl_DSMZ_unitig_0_quiver_consensus_912892_911357

25. fatty-acid--CoA ligase (Iso-C16:1), EC 6.2.1.2, 6.2.1.3
   ATP + CoA + Fatty acid (Iso-C16:1) <-> PPi + H+ + AMP + Iso-C16:1 CoA  (cytosol)
   Genes: gnl_DSMZ_unitig_0_quiver_consensus_1211454_1209952 or gnl_DSMZ_unitig_0_quiver_consensus_3286483_3284906 or gnl_DSMZ_unitig_0_quiver_consensus_3289985_3288405 or gnl_DSMZ_unitig_0_quiver_consensus_516706_518142 or gnl_DSMZ_unitig_0_quiver_consensus_912892_911357

26. fatty-acid--CoA ligase (anteiso-C17:1), EC 6.2.1.2, 6.2.1.3
   ATP + CoA + Fatty acid (Anteiso-C17:1) <-> PPi + H+ + AMP + Anteiso-C17:1 CoA  (cytosol)
   Genes: gnl_DSMZ_unitig_0_quiver_consensus_1211454_1209952 or gnl_DSMZ_unitig_0_quiver_consensus_3286483_3284906 or gnl_DSMZ_unitig_0_quiver_consensus_3289985_3288405 or gnl_DSMZ_unitig_0_quiver_consensus_516706_518142 or gnl_DSMZ_unitig_0_quiver_consensus_912892_911357

27. fatty-acid--CoA ligase (Iso-C17:1), EC 6.2.1.2, 6.2.1.3
   ATP + CoA + Fatty acid (Iso-C17:1) <-> PPi + H+ + AMP + Iso-C17:1 CoA  (cytosol)
   Genes: gnl_DSMZ_unitig_0_quiver_consensus_1211454_1209952 or gnl_DSMZ_unitig_0_quiver_consensus_3286483_3284906 or gnl_DSMZ_unitig_0_quiver_consensus_3289985_3288405 or gnl_DSMZ_unitig_0_quiver_consensus_516706_518142 or gnl_DSMZ_unitig_0_quiver_consensus_912892_911357

28. fatty-acid--CoA ligase (Iso-C14:0), EC 6.2.1.2, 6.2.1.3
   ATP + CoA + fa1 -> PPi + AMP + Iso-C14:0 CoA  (cytosol)
   Genes: gnl_DSMZ_unitig_0_quiver_consensus_1211454_1209952 or gnl_DSMZ_unitig_0_quiver_consensus_3286483_3284906 or gnl_DSMZ_unitig_0_quiver_consensus_3289985_3288405 or gnl_DSMZ_unitig_0_quiver_consensus_516706_518142 or gnl_DSMZ_unitig_0_quiver_consensus_912892_911357

29. fatty-acid--CoA ligase (anteiso-C15:0), EC 6.2.1.2, 6.2.1.3
   ATP + CoA + fa4 -> PPi + AMP + Anteiso-C15:0 CoA  (cytosol)
   Genes: gnl_DSMZ_unitig_0_quiver_consensus_1211454_1209952 or gnl_DSMZ_unitig_0_quiver_consensus_3286483_3284906 or gnl_DSMZ_unitig_0_quiver_consensus_3289985_3288405 or gnl_DSMZ_unitig_0_quiver_consensus_516706_518142 or gnl_DSMZ_unitig_0_quiver_consensus_912892_911357

30. fatty-acid--CoA ligase (Iso-C15:0), EC 6.2.1.2, 6.2.1.3
   ATP + CoA + fa3 -> PPi + AMP + Iso-C15:0 CoA  (cytosol)
   Genes: gnl_DSMZ_unitig_0_quiver_consensus_1211454_1209952 or gnl_DSMZ_unitig_0_quiver_consensus_3286483_3284906 or gnl_DSMZ_unitig_0_quiver_consensus_3289985_3288405 or gnl_DSMZ_unitig_0_quiver_consensus_516706_518142 or gnl_DSMZ_unitig_0_quiver_consensus_912892_911357

31. fatty-acid--CoA ligase (Iso-C16:0), EC 6.2.1.2, 6.2.1.3
   ATP + CoA + fa6 -> PPi + AMP + Iso-C16:0 CoA  (cytosol)
   Genes: gnl_DSMZ_unitig_0_quiver_consensus_1211454_1209952 or gnl_DSMZ_unitig_0_quiver_consensus_3286483_3284906 or gnl_DSMZ_unitig_0_quiver_consensus_3289985_3288405 or gnl_DSMZ_unitig_0_quiver_consensus_516706_518142 or gnl_DSMZ_unitig_0_quiver_consensus_912892_911357

32. fatty-acid--CoA ligase (Iso-C17:0), EC 6.2.1.2, 6.2.1.3
   ATP + CoA + fa11 -> PPi + AMP + Iso-C17:0 CoA  (cytosol)
   Genes: gnl_DSMZ_unitig_0_quiver_consensus_1211454_1209952 or gnl_DSMZ_unitig_0_quiver_consensus_3286483_3284906 or gnl_DSMZ_unitig_0_quiver_consensus_3289985_3288405 or gnl_DSMZ_unitig_0_quiver_consensus_516706_518142 or gnl_DSMZ_unitig_0_quiver_consensus_912892_911357

33. acyl coa transferase (c18:1(c9)), EC 6.2.1.2, 6.2.1.3
   ATP + CoA + Oleate -> PPi + H+ + AMP + cis-octadec-9-enoyl-coa  (cytosol)
   Genes: gnl_DSMZ_unitig_0_quiver_consensus_1211454_1209952 or gnl_DSMZ_unitig_0_quiver_consensus_3286483_3284906 or gnl_DSMZ_unitig_0_quiver_consensus_3289985_3288405 or gnl_DSMZ_unitig_0_quiver_consensus_516706_518142 or gnl_DSMZ_unitig_0_quiver_consensus_912892_911357